A KEGG organism pathway
Organism: Mycobacterium hainanense (Prokaryotes > Bacteria > Actinomycetota > Mycobacterium)
Genes are placed on KEGG's reference pathway by orthology. The organism may not use every step.
Only part of this genome's gene assignments is listed here.

Reaction sequence 1 (genes listed for only part of it):
Step 1: D-Fructose 6-phosphate + D-Glyceraldehyde 3-phosphate <=> D-Erythrose 4-phosphate + D-Xylulose 5-phosphate (R01067, EC 2.2.1.1). Catalysed by transketolase: tkt (ACEL92_16090).
Step 2: D-Erythrose 4-phosphate + D-Fructose 6-phosphate <=> Sedoheptulose 7-phosphate + D-Glyceraldehyde 3-phosphate. Sedoheptulose 7-phosphate + D-Glyceraldehyde 3-phosphate <=> D-Erythrose 4-phosphate + D-Fructose 6-phosphate (R08575, EC 2.2.1.2). Catalysed by transaldolase: tal (ACEL92_16095), tal (ACEL92_19000).
Step 3: Sedoheptulose 7-phosphate + D-Glyceraldehyde 3-phosphate <=> D-Ribose 5-phosphate + D-Xylulose 5-phosphate (R01641, EC 2.2.1.1). Catalysed by transketolase: tkt.
Step 4: D-Xylulose 5-phosphate <=> D-Ribulose 5-phosphate. Reaction R01529.
Step 5: D-Ribulose 5-phosphate <=> D-Ribose 5-phosphate. D-Ribose 5-phosphate <=> D-Ribulose 5-phosphate (R01056, EC 5.3.1.6). Catalysed by ribose 5-phosphate isomerase B: ACEL92_08735.

Reaction sequence 2 (genes listed for only part of it):
Step 1: Sulfate <=> Adenylyl sulfate. ATP + Sulfate <=> Diphosphate + Adenylyl sulfate (R00529, EC 2.7.7.4). Catalysed by bifunctional enzyme CysN/CysC: cysC (ACEL92_07540); sulfate adenylyltransferase subunit 2: cysD (ACEL92_07535); sulfate adenylyltransferase: sat (ACEL92_07020).
Step 2: Adenylyl sulfate <=> 3'-Phosphoadenylyl sulfate. ATP + Adenylyl sulfate <=> ADP + 3'-Phosphoadenylyl sulfate (R00509, EC 2.7.1.25). Catalysed by adenylylsulfate kinase: cysC (ACEL92_07015); bifunctional enzyme CysN/CysC: cysC.
Step 3: 3'-Phosphoadenylyl sulfate <=> Sulfite. Reaction R02021.
Step 4: Sulfite <=> Hydrogen sulfide. Reaction R00858 or R00859.

Reaction sequence 3 (genes listed for only part of it):
Step 1: Nitrate <=> Nitrite. Reaction R00791 or R00794 or R00796 or R00798.
Step 2: Nitrite <=> Ammonia. Ammonia + 3 NAD+ + 2 H2O <=> Nitrite + 3 NADH + 3 H+ (R00787, EC 1.7.1.15, 1.7.1.4). Catalysed by nitrite reductase (NADH) small subunit: nirD (ACEL92_25420); nitrite reductase [NAD(P)H] large subunit: nirB (ACEL92_25710). Alternatively: Ammonia + 3 NADP+ + 2 H2O <=> Nitrite + 3 NADPH + 3 H+ (R00789, EC 1.7.1.4). Catalysed by nitrite reductase [NAD(P)H] large subunit: nirB.

Reaction sequence 4 (genes listed for only part of it):
Step 1: CO2 + D-Ribulose 1,5-bisphosphate <=> 3-Phospho-D-glycerate. Reaction R00024.
Step 2: 3-Phospho-D-glycerate <=> 3-Phospho-D-glyceroyl phosphate. ATP + 3-Phospho-D-glycerate <=> ADP + 3-Phospho-D-glyceroyl phosphate (R01512, EC 2.7.2.3). Catalysed by phosphoglycerate kinase: pgk (ACEL92_16175).
Step 3: 3-Phospho-D-glyceroyl phosphate <=> D-Glyceraldehyde 3-phosphate. D-Glyceraldehyde 3-phosphate + Orthophosphate + NAD+ <=> 3-Phospho-D-glyceroyl phosphate + NADH + H+ (R01061, EC 1.2.1.12). Catalysed by glyceraldehyde 3-phosphate dehydrogenase (phosphorylating): gap (ACEL92_16180).
Step 4: D-Glyceraldehyde 3-phosphate <=> Glycerone phosphate (R01015, EC 5.3.1.1). Catalysed by triosephosphate isomerase (TIM): tpiA (ACEL92_16170).
Step 5: D-Glyceraldehyde 3-phosphate + Glycerone phosphate <=> D-Fructose 1,6-bisphosphate. D-Fructose 1,6-bisphosphate <=> Glycerone phosphate + D-Glyceraldehyde 3-phosphate (R01068, EC 4.1.2.13). Catalysed by fructose-bisphosphate aldolase, class II: fbaA (ACEL92_24535).
Step 6: D-Fructose 1,6-bisphosphate <=> D-Fructose 6-phosphate. D-Fructose 1,6-bisphosphate + H2O <=> D-Fructose 6-phosphate + Orthophosphate (R00762, EC 3.1.3.11). Catalysed by fructose-1,6-bisphosphatase II: glpX (ACEL92_06545).
Step 7: D-Fructose 6-phosphate + D-Glyceraldehyde 3-phosphate <=> D-Erythrose 4-phosphate + D-Xylulose 5-phosphate. Reaction R01067 (tkt), as in step 1 of reaction sequence 1.
Step 8: D-Erythrose 4-phosphate + Glycerone phosphate <=> Sedoheptulose 1,7-bisphosphate. Sedoheptulose 1,7-bisphosphate <=> Glycerone phosphate + D-Erythrose 4-phosphate (R01829, EC 4.1.2.13). Catalysed by fructose-bisphosphate aldolase, class II: fbaA.
Step 9: From the product of step 7: D-Erythrose 4-phosphate + D-Fructose 6-phosphate <=> Sedoheptulose 7-phosphate + D-Glyceraldehyde 3-phosphate. Reaction R08575 (tal), as in step 2 of reaction sequence 1.
Step 10: From the product of step 8: Sedoheptulose 1,7-bisphosphate <=> Sedoheptulose 7-phosphate. Reaction R01845.
Step 11: Sedoheptulose 7-phosphate + D-Glyceraldehyde 3-phosphate <=> D-Ribose 5-phosphate + D-Xylulose 5-phosphate. Reaction R01641 (tkt), as in step 3 of reaction sequence 1.
Step 12: D-Ribose 5-phosphate <=> D-Ribulose 5-phosphate. Reaction R01056 (ACEL92_08735), as in step 5 of reaction sequence 1.
Step 13: From the product of step 11: D-Xylulose 5-phosphate <=> D-Ribulose 5-phosphate. Reaction R01529.
Step 14: D-Ribulose 5-phosphate <=> D-Ribulose 1,5-bisphosphate. Reaction R01523.

Reaction sequence 5 (genes listed for only part of it):
Step 1: beta-D-Glucose 6-phosphate <=> D-Glucono-1,5-lactone 6-phosphate. Reaction R02736 or R10907.
Step 2: D-Glucono-1,5-lactone 6-phosphate <=> 6-Phospho-D-gluconate. D-Glucono-1,5-lactone 6-phosphate + H2O <=> 6-Phospho-D-gluconate (R02035, EC 3.1.1.31). Catalysed by 6-phosphogluconolactonase: pgl (ACEL92_16110).
Step 3: 6-Phospho-D-gluconate <=> D-Ribulose 5-phosphate. 6-Phospho-D-gluconate + NADP+ <=> D-Ribulose 5-phosphate + CO2 + NADPH + H+ (R01528, EC 1.1.1.44). Catalysed by 6-phosphogluconate dehydrogenase: gnd (ACEL92_06680), gndA (ACEL92_13660). Alternatively: 6-Phospho-D-gluconate + NAD+ <=> D-Ribulose 5-phosphate + CO2 + NADH + H+ (R10221, EC 1.1.1.343). Catalysed by 6-phosphogluconate dehydrogenase: gnd, gndA.
Step 4: D-Ribulose 5-phosphate <=> D-Xylulose 5-phosphate. Reaction R01529.
Step 5: From the product of step 3: D-Ribulose 5-phosphate <=> D-Ribose 5-phosphate. Reaction R01056 (ACEL92_08735), as in step 5 of reaction sequence 1.
Step 6: D-Ribose 5-phosphate + D-Xylulose 5-phosphate <=> Sedoheptulose 7-phosphate + D-Glyceraldehyde 3-phosphate. Reaction R01641 (tkt), as in step 3 of reaction sequence 1.
Step 7: Sedoheptulose 7-phosphate + D-Glyceraldehyde 3-phosphate <=> D-Erythrose 4-phosphate + D-Fructose 6-phosphate. Reaction R08575 (tal), as in step 2 of reaction sequence 1.
Step 8: D-Erythrose 4-phosphate + D-Xylulose 5-phosphate <=> D-Fructose 6-phosphate + D-Glyceraldehyde 3-phosphate. Reaction R01067 (tkt), as in step 1 of reaction sequence 1.
Step 9: D-Fructose 6-phosphate <=> alpha-D-Glucose 6-phosphate. alpha-D-Glucose 6-phosphate <=> D-Fructose 6-phosphate (R13199, EC 5.3.1.9). Catalysed by glucose-6-phosphate isomerase: pgi (ACEL92_05590).
Step 10: alpha-D-Glucose 6-phosphate <=> beta-D-Glucose 6-phosphate (R02739, EC 5.3.1.9). Catalysed by glucose-6-phosphate isomerase: pgi.

Further reactions:
  3-Hydroxypropionyl-CoA <=> Propenoyl-CoA. 3-Hydroxypropionyl-CoA <=> Propenoyl-CoA + H2O (R03045, EC 4.2.1.116). Catalysed by 3-hydroxypropionyl-coenzyme A dehydratase: ACEL92_05245.
  Propanoyl-CoA <=> (S)-Methylmalonyl-CoA. ATP + Propanoyl-CoA + HCO3- <=> ADP + Orthophosphate + (S)-Methylmalonyl-CoA (R01859, EC 6.4.1.3). Catalysed by acyl-CoA carboxylase epsilon subunit: ACEL92_21570.
  (R)-Methylmalonyl-CoA <=> Succinyl-CoA (R00833, EC 5.4.99.2). Catalysed by methylmalonyl-CoA mutase: scpA (ACEL92_15860), mutA (ACEL92_15865).
  Acetoacetyl-CoA <=> Acetyl-CoA. 2 Acetyl-CoA <=> CoA + Acetoacetyl-CoA (R00238, EC 2.3.1.16, 2.3.1.9). Catalysed by acetyl-CoA C-acetyltransferase: ACEL92_05010, ACEL92_13560; acetyl-CoA acyltransferase: ACEL92_06830, ACEL92_21235.
  4-Hydroxy-2-oxopentanoate <=> Pyruvate + Acetaldehyde. Acetaldehyde + Pyruvate <=> 4-Hydroxy-2-oxopentanoate (R00750, EC 4.1.3.39). Catalysed by 4-hydroxy 2-oxovalerate aldolase: dmpG (ACEL92_03175), dmpG (ACEL92_14135).
  Acetaldehyde <=> Acetyl-CoA. Acetaldehyde + CoA + NAD+ <=> Acetyl-CoA + NADH + H+ (R00228, EC 1.2.1.10). Catalysed by acetaldehyde dehydrogenase: ACEL92_14140.
  Phosphoenolpyruvate <=> Oxaloacetate. Orthophosphate + Oxaloacetate <=> H2O + Phosphoenolpyruvate + CO2 (R00345, EC 4.1.1.31). Catalysed by phosphoenolpyruvate carboxylase: ppc (ACEL92_16125).
  Succinate <=> Succinyl-CoA. ATP + Succinate + CoA <=> ADP + Orthophosphate + Succinyl-CoA (R00405, EC 6.2.1.5). Catalysed by succinyl-CoA synthetase alpha subunit: sucD (ACEL92_05620); succinyl-CoA synthetase beta subunit: sucC (ACEL92_05615).
  2-Oxoglutarate <=> Isocitrate. Isocitrate + NADP+ <=> 2-Oxoglutarate + CO2 + NADPH + H+ (R00267, EC 1.1.1.42). Catalysed by isocitrate dehydrogenase: ACEL92_21895.
  Isocitrate <=> Oxalosuccinate. Isocitrate + NADP+ <=> Oxalosuccinate + NADPH + H+ (R01899, EC 1.1.1.42). Catalysed by isocitrate dehydrogenase: ACEL92_21895.
  Oxalosuccinate <=> 2-Oxoglutarate. Oxalosuccinate <=> 2-Oxoglutarate + CO2 (R00268, EC 1.1.1.42). Catalysed by isocitrate dehydrogenase: ACEL92_21895.
  2-Oxoglutarate <=> L-Glutamate. L-Glutamate + NADP+ + H2O <=> 2-Oxoglutarate + Ammonia + NADPH + H+ (R00248, EC 1.4.1.13). Catalysed by glutamate synthase (NADPH) large chain: gltB (ACEL92_01030); glutamate synthase (NADPH) small chain: ACEL92_01035.
  5-Aminopentanoate <=> 5-Oxopentanoate. 5-Aminopentanoate + 2-Oxoglutarate <=> 5-Oxopentanoate + L-Glutamate (R02274, EC 2.6.1.48). Catalysed by 4-aminobutyrate aminotransferase / (S)-3-amino-2-methylpropionate transaminase / 5-aminovalerate transaminase: gabT (ACEL92_16855).
  Glycine <=> L-Serine. 5,10-Methylenetetrahydrofolate + Glycine + H2O <=> Tetrahydrofolate + L-Serine (R00945, EC 2.1.2.1). Catalysed by glycine hydroxymethyltransferase: glyA (ACEL92_06510).
  2-Phospho-D-glycerate <=> Phosphoenolpyruvate. 2-Phospho-D-glycerate <=> Phosphoenolpyruvate + H2O (R00658, EC 4.2.1.11). Catalysed by enolase 1/2/3: eno (ACEL92_06220).
  2-Hydroxy-6-ketononatrienedioate <=> 2-Hydroxy-2,4-pentadienoate. 2-Hydroxy-6-ketononatrienedioate + H2O <=> 2-Hydroxy-2,4-pentadienoate + Fumarate (R06789, EC 3.7.1.14). Catalysed by 2-hydroxy-6-oxonona-2,4-dienedioate hydrolase: ACEL92_04225, ACEL92_14160.
  3-Oxoadipyl-CoA <=> Succinyl-CoA. Succinyl-CoA + Acetyl-CoA <=> CoA + 3-Oxoadipyl-CoA (R00829, EC 2.3.1.16). Catalysed by acetyl-CoA acyltransferase: ACEL92_06830, ACEL92_21235.
  Acetyl phosphate <=> Acetyl-CoA. Acetyl-CoA + Orthophosphate <=> CoA + Acetyl phosphate (R00230, EC 2.3.1.8). Catalysed by phosphate acetyltransferase: pta (ACEL92_24420).
  Acetate <=> Acetyl-CoA. ATP + Acetate + CoA <=> AMP + Diphosphate + Acetyl-CoA (R00235, EC 6.2.1.1). Catalysed by acetyl-CoA synthetase: acs (ACEL92_02520).
  (2S)-Lactyl-2-diphospho-5'-guanosine + 7,8-Didemethyl-8-hydroxy-5-deazariboflavin <=> Coenzyme F420-0. 7,8-Didemethyl-8-hydroxy-5-deazariboflavin + (2S)-Lactyl-2-diphospho-5'-guanosine <=> Coenzyme F420-0 + GMP (R09398, EC 2.7.8.28). Catalysed by LPPG:FO 2-phospho-L-lactate transferase: cofD (ACEL92_21440).
  2-Hydroxycyclohexane-1-carbonyl-CoA <=> 2-Oxocyclohexane-1-carbonyl-CoA. 2-Hydroxycyclohexane-1-carbonyl-CoA + NAD+ <=> 2-Oxocyclohexane-1-carbonyl-CoA + NADH + H+ (R05582, EC 1.1.1.-). Catalysed by 2-hydroxycyclohexanecarboxyl-CoA dehydrogenase: ACEL92_04570.
  Acetaldehyde <=> Acetate. Acetaldehyde + NAD+ + H2O <=> Acetate + NADH + H+ (R00710, EC 1.2.1.3). Catalysed by aldehyde dehydrogenase (NAD+): ACEL92_09450.
  Acetaldehyde <=> Acetate. Acetaldehyde + NADP+ + H2O <=> Acetate + NADPH + H+ (R00711, EC 1.2.1.-). Catalysed by aldehyde dehydrogenase: ACEL92_24050.
  Succinate + 2-Hydroxy-2,4-pentadienoate <=> 2-Hydroxy-6-oxonona-2,4-diene-1,9-dioate. 2-Hydroxy-2,4-pentadienoate + Succinate <=> 2-Hydroxy-6-oxonona-2,4-diene-1,9-dioate + H2O (R02603, EC 3.7.1.14). Catalysed by 2-hydroxy-6-oxonona-2,4-dienedioate hydrolase: ACEL92_04225, ACEL92_14160.
  Pyruvate <=> Phosphoenolpyruvate. ATP + Pyruvate <=> ADP + Phosphoenolpyruvate (R00200, EC 2.7.1.40). Catalysed by pyruvate kinase: pyk (ACEL92_15290).
  Enolpyruvoyl-2-diphospho-5'-guanosine + 7,8-Didemethyl-8-hydroxy-5-deazariboflavin <=> Dehydro coenzyme F420-0. Enolpyruvoyl-2-diphospho-5'-guanosine + 7,8-Didemethyl-8-hydroxy-5-deazariboflavin <=> GMP + Dehydro coenzyme F420-0 (R12648, EC 2.7.8.28). Catalysed by LPPG:FO 2-phospho-L-lactate transferase: cofD.
  Pyruvate <=> Acetyl-CoA. Pyruvate + CoA + NAD+ <=> Acetyl-CoA + CO2 + NADH + H+ (R00209, EC 1.2.1.104). Catalysed by pyruvate dehydrogenase E1 component: ACEL92_19885; dihydrolipoyl dehydrogenase: lpdA (ACEL92_24030); pyruvate dehydrogenase E2 component (dihydrolipoyllysine-residue acetyltransferase): sucB (ACEL92_11300).
  L-Glutamate <=> L-Glutamine. 2 L-Glutamate + NADP+ <=> L-Glutamine + 2-Oxoglutarate + NADPH + H+ (R00114, EC 1.4.1.13). Catalysed by glutamate synthase (NADPH) large chain: gltB; glutamate synthase (NADPH) small chain: ACEL92_01035.
  2-Oxoglutarate <=> Succinyl-CoA. 2-Oxoglutarate + CoA + NAD+ <=> Succinyl-CoA + CO2 + NADH + H+ (R08549, EC 1.2.1.105). Catalysed by dihydrolipoyl dehydrogenase: lpdA.
  4-Aminobutanoate <=> Succinate semialdehyde. 4-Aminobutanoate + 2-Oxoglutarate <=> Succinate semialdehyde + L-Glutamate (R01648, EC 2.6.1.19). Catalysed by 4-aminobutyrate aminotransferase / (S)-3-amino-2-methylpropionate transaminase / 5-aminovalerate transaminase: gabT.
  L-Glutamate <=> L-Glutamyl-tRNA(Glu). tRNA(Glu) + L-Glutamate + ATP <=> L-Glutamyl-tRNA(Glu) + Diphosphate + AMP (R05578, EC 6.1.1.17). Catalysed by glutamyl-tRNA synthetase: gltX (ACEL92_18820).
  5-Aminolevulinate <=> Porphobilinogen. 2 5-Aminolevulinate <=> Porphobilinogen + 2 H2O (R00036, EC 4.2.1.24). Catalysed by porphobilinogen synthase: hemB (ACEL92_23775).
  Porphobilinogen <=> Hydroxymethylbilane. 4 Porphobilinogen + H2O <=> Hydroxymethylbilane + 4 Ammonia (R00084, EC 2.5.1.61). Catalysed by hydroxymethylbilane synthase: hemC (ACEL92_23785).
  Uroporphyrinogen III <=> Precorrin 2. 2 S-Adenosyl-L-methionine + Uroporphyrinogen III <=> 2 S-Adenosyl-L-homocysteine + Precorrin 2 (R03194, EC 2.1.1.107). Catalysed by uroporphyrin-III C-methyltransferase / precorrin-2 dehydrogenase / sirohydrochlorin ferrochelatase: cobA (ACEL92_18120).
  Precorrin 2 <=> Sirohydrochlorin. Precorrin 2 + NAD+ <=> Sirohydrochlorin + NADH + H+ (R03947, EC 1.3.1.76). Catalysed by uroporphyrin-III C-methyltransferase / precorrin-2 dehydrogenase / sirohydrochlorin ferrochelatase: cobA.
  Isocitrate <=> Glyoxylate. Isocitrate <=> Succinate + Glyoxylate (R00479, EC 4.1.3.1). Catalysed by isocitrate/methylisocitrate lyase: aceA (ACEL92_13170), aceA (ACEL92_24005).
  D-Fructose 6-phosphate <=> D-Erythrose 4-phosphate. D-Fructose 6-phosphate + Orthophosphate <=> Acetyl phosphate + D-Erythrose 4-phosphate + H2O (R00761, EC 4.1.2.22). Catalysed by xylulose-5-phosphate/fructose-6-phosphate phosphoketolase: ACEL92_13585.
  L-Serine <=> O-Acetyl-L-serine. L-Serine + Acetyl-CoA <=> O-Acetyl-L-serine + CoA (R00586, EC 2.3.1.30). Catalysed by serine O-acetyltransferase: cysE (ACEL92_09930).
  L-Serine <=> 5,10-Methylenetetrahydromethanopterin. L-Serine + 5,6,7,8-Tetrahydromethanopterin <=> 5,10-Methylenetetrahydromethanopterin + Glycine + H2O (R09099, EC 2.1.2.1). Catalysed by glycine hydroxymethyltransferase: glyA.
  alpha-D-Glucose 6-phosphate <=> beta-D-Fructose 6-phosphate (R02740, EC 5.3.1.9). Catalysed by glucose-6-phosphate isomerase: pgi.
  Formate <=> CO2. Formate + NAD+ <=> H+ + CO2 + NADH (R00519, EC 1.17.1.9). Catalysed by formate dehydrogenase major subunit: fdh (ACEL92_02315); formate dehydrogenase iron-sulfur subunit: ACEL92_02320.
  L-Aspartate 4-semialdehyde <=> (2S,4S)-4-Hydroxy-2,3,4,5-tetrahydrodipicolinate. L-Aspartate 4-semialdehyde + Pyruvate <=> (2S,4S)-4-Hydroxy-2,3,4,5-tetrahydrodipicolinate + H2O (R10147, EC 4.3.3.7). Catalysed by 4-hydroxy-tetrahydrodipicolinate synthase: dapA (ACEL92_17810).
  3-Oxopimeloyl-CoA <=> Glutaryl-CoA. 3-Oxopimeloyl-CoA + CoA <=> Glutaryl-CoA + Acetyl-CoA (R05586, EC 2.3.1.16). Catalysed by acetyl-CoA acyltransferase: ACEL92_06830, ACEL92_21235.
  Ammonia <=> L-Glutamine. ATP + L-Glutamate + Ammonia <=> ADP + Orthophosphate + L-Glutamine (R00253, EC 6.3.1.2). Catalysed by glutamine synthetase: ACEL92_14615.
  Acrylic acid <=> Acrylamide. Acrylic acid + Ammonia <=> Acrylamide + H2O (R05551, EC 3.5.1.4). Catalysed by amidase: ACEL92_18405.
  3'-Phosphoadenylyl sulfate <=> Adenylyl sulfate. 3'-Phosphoadenylyl sulfate + H2O <=> Adenylyl sulfate + Orthophosphate (R00508, EC 3.1.3.7). Catalysed by 3'(2'), 5'-bisphosphate nucleotidase: ACEL92_11735.
  Methanethiol <=> Dimethyl sulfide. S-Adenosyl-L-methionine + Methanethiol <=> S-Adenosyl-L-homocysteine + Dimethyl sulfide (R11546, EC 2.1.1.334). Catalysed by methanethiol S-methyltransferase: mddA (ACEL92_21320).
  Thiosulfate <=> Sulfite. Thiosulfate + Cyanide ion <=> Sulfite + Thiocyanate (R01931, EC 2.8.1.1). Catalysed by thiosulfate/3-mercaptopyruvate sulfurtransferase: ACEL92_10630, ACEL92_21580.
  D-Glucose 1-phosphate <=> UDP-glucose. UTP + D-Glucose 1-phosphate <=> Diphosphate + UDP-glucose (R00289, EC 2.7.7.9). Catalysed by UTP--glucose-1-phosphate uridylyltransferase: ACEL92_05750.
  O-Phospho-L-serine <=> L-Serine. O-Phospho-L-serine + H2O <=> L-Serine + Orthophosphate (R00582, EC 3.1.3.3). Catalysed by phosphoserine phosphatase: serB (ACEL92_19400).
  D-Fructose 1-phosphate <=> Glycerone phosphate. D-Fructose 1-phosphate <=> Glycerone phosphate + D-Glyceraldehyde (R02568, EC 4.1.2.13). Catalysed by fructose-bisphosphate aldolase, class II: fbaA.
  beta-D-Glucose <=> beta-D-Glucose 6-phosphate. Polyphosphate + beta-D-Glucose <=> Polyphosphate + beta-D-Glucose 6-phosphate (R02187, EC 2.7.1.63). Catalysed by polyphosphate glucokinase: ppgK (ACEL92_17525).
  alpha-D-Glucose <=> alpha-D-Glucose 6-phosphate. Polyphosphate + alpha-D-Glucose <=> Polyphosphate + alpha-D-Glucose 6-phosphate (R02189, EC 2.7.1.63). Catalysed by polyphosphate glucokinase: ppgK.
  D-Glucose 1-phosphate <=> alpha-D-Glucose 6-phosphate (R00959, EC 5.4.2.2). Catalysed by phosphoglucomutase: pgm (ACEL92_19960).
  Butanal <=> Butanoyl-CoA. Butanal + CoA + NAD+ <=> Butanoyl-CoA + NADH + H+ (R01172, EC 1.2.1.10). Catalysed by acetaldehyde dehydrogenase: ACEL92_14140.
  Cholesterol <=> Cholest-4-en-3-one. Cholesterol + Oxygen <=> Cholest-4-en-3-one + Hydrogen peroxide (R01459, EC 1.1.3.6). Catalysed by cholesterol oxidase: ACEL92_16380.
  Pyridoxamine <=> Pyridoxal. Pyridoxamine + H2O + Oxygen <=> Pyridoxal + Ammonia + Hydrogen peroxide (R01710, EC 1.4.3.5). Catalysed by pyridoxamine 5'-phosphate oxidase: pdxH (ACEL92_04930).
  Pyridoxine <=> Pyridoxal. Pyridoxine + Oxygen <=> Pyridoxal + Hydrogen peroxide (R01711, EC 1.4.3.5). Catalysed by pyridoxamine 5'-phosphate oxidase: pdxH.
  L-Homoserine <=> O-Phospho-L-homoserine. ATP + L-Homoserine <=> ADP + O-Phospho-L-homoserine (R01771, EC 2.7.1.39). Catalysed by homoserine kinase: thrB (ACEL92_07660).
  O-Phospho-L-homoserine <=> L-Threonine. O-Phospho-L-homoserine + H2O <=> L-Threonine + Orthophosphate (R01466, EC 4.2.3.1). Catalysed by threonine synthase: thrC (ACEL92_07655).
  3,4-Dihydroxy-9,10-secoandrosta-1,3,5(10)-triene-9,17-dione <=> 3-Hydroxy-5,9,17-trioxo-4,5:9,10-disecoandrosta-1(10),2-dien-4-oate. 3,4-Dihydroxy-9,10-secoandrosta-1,3,5(10)-triene-9,17-dione + Oxygen <=> 3-Hydroxy-5,9,17-trioxo-4,5:9,10-disecoandrosta-1(10),2-dien-4-oate (R04597, EC 1.13.11.25). Catalysed by 3,4-dihydroxy-9,10-secoandrosta-1,3,5(10)-triene-9,17-dione 4,5-dioxygenase: hsaC (ACEL92_02990), bphC (ACEL92_14455).
  Links 3-Hydroxy-5,9,17-trioxo-4,5:9,10-disecoandrosta-1(10),2-dien-4-oate and 3-[(3aS,4S,7aS)-7a-Methyl-1,5-dioxo-octahydro-1H-inden-4-yl]propanoate. 3-Hydroxy-5,9,17-trioxo-4,5:9,10-disecoandrosta-1(10),2-dien-4-oate + H2O <=> 3-[(3aS,4S,7aS)-7a-Methyl-1,5-dioxo-octahydro-1H-inden-4-yl]propanoate + (2Z,4Z)-2-Hydroxyhexa-2,4-dienoate (R09883, EC 3.7.1.17). Catalysed by 4,5:9,10-diseco-3-hydroxy-5,9,17-trioxoandrosta-1(10),2-diene-4-oate hydrolase: hsaD (ACEL92_02985).
  3-[(3aS,4S,7aS)-7a-Methyl-1,5-dioxo-octahydro-1H-inden-4-yl]propanoate <=> 3-[(3aS,4S,7aS)-7a-Methyl-1,5-dioxo-octahydro-1H-inden-4-yl]propanoyl-CoA. ATP + 3-[(3aS,4S,7aS)-7a-Methyl-1,5-dioxo-octahydro-1H-inden-4-yl]propanoate + CoA <=> AMP + Diphosphate + 3-[(3aS,4S,7aS)-7a-Methyl-1,5-dioxo-octahydro-1H-inden-4-yl]propanoyl-CoA (R10769, EC 6.2.1.41). Catalysed by HIP---CoA ligase: ACEL92_04700.
  3-[(3aS,4S,7aS)-7a-Methyl-1,5-dioxo-octahydro-1H-inden-4-yl]propanoyl-CoA <=> 3-[(3aS,4S,5R,7aS)-5-Hydroxy-7a-methyl-1-oxooctahydro-1H-inden-4-yl]propanoyl-CoA (R13475, EC 1.1.-.-). Catalysed by hydroxylacyl dehydrogenase: ipdF (ACEL92_03050).
  N-Succinyl-LL-2,6-diaminoheptanedioate <=> LL-2,6-Diaminoheptanedioate. N-Succinyl-LL-2,6-diaminoheptanedioate + H2O <=> Succinate + LL-2,6-Diaminoheptanedioate (R02734, EC 3.5.1.18). Catalysed by succinyl-diaminopimelate desuccinylase: dapE (ACEL92_07110).
  LL-2,6-Diaminoheptanedioate <=> meso-2,6-Diaminoheptanedioate (R02735, EC 5.1.1.7). Catalysed by diaminopimelate epimerase: dapF (ACEL92_17685).
  meso-2,6-Diaminoheptanedioate <=> L-Lysine. meso-2,6-Diaminoheptanedioate <=> L-Lysine + CO2 (R00451, EC 4.1.1.20). Catalysed by diaminopimelate decarboxylase: lysA (ACEL92_06200), lysA (ACEL92_07645).
  L-Fuculose 1-phosphate <=> (S)-Lactaldehyde + Glycerone phosphate. L-Fuculose 1-phosphate <=> Glycerone phosphate + (S)-Lactaldehyde (R02262, EC 4.1.2.17). Catalysed by L-fuculose-phosphate aldolase: ACEL92_22685.
  D-Allose 6-phosphate <=> D-Allulose 6-phosphate (R09030, EC 5.3.1.6). Catalysed by ribose 5-phosphate isomerase B: ACEL92_08735.
  7-Methyl-3-oxo-6-octenoyl-CoA <=> 5-Methylhex-4-enoyl-CoA + Acetyl-CoA. 7-Methyl-3-oxo-6-octenoyl-CoA + CoA <=> 5-Methylhex-4-enoyl-CoA + Acetyl-CoA (R08091, EC 2.3.1.16). Catalysed by acetyl-CoA acyltransferase: ACEL92_06830, ACEL92_21235.
  5-Methyl-3-oxo-4-hexenoyl-CoA <=> 3-Methylcrotonyl-CoA. 5-Methyl-3-oxo-4-hexenoyl-CoA + CoA <=> 3-Methylcrotonyl-CoA + Acetyl-CoA (R08095, EC 2.3.1.16). Catalysed by acetyl-CoA acyltransferase: ACEL92_06830, ACEL92_21235.
  4-Hydroxyphenylglyoxylate <=> 4-Hydroxybenzaldehyde. 4-Hydroxyphenylglyoxylate <=> 4-Hydroxybenzaldehyde + CO2 (R02672, EC 4.1.1.7). Catalysed by benzoylformate decarboxylase: mdlC (ACEL92_20885).
  O-Phospho-L-serine <=> 3-Phosphonooxypyruvate. O-Phospho-L-serine + 2-Oxoglutarate <=> 3-Phosphonooxypyruvate + L-Glutamate (R04173, EC 2.6.1.52). Catalysed by phosphoserine aminotransferase: serC (ACEL92_04905).
  2,3,4,5-Tetrahydrodipicolinate <=> N-Succinyl-2-L-amino-6-oxoheptanedioate. Succinyl-CoA + 2,3,4,5-Tetrahydrodipicolinate + H2O <=> CoA + N-Succinyl-2-L-amino-6-oxoheptanedioate (R04365, EC 2.3.1.117). Catalysed by 2,3,4,5-tetrahydropyridine-2,6-dicarboxylate N-succinyltransferase: dapD (ACEL92_07105).
  Chloroacetaldehyde <=> Chloroacetic acid. Chloroacetaldehyde + NAD+ + H2O <=> Chloroacetic acid + NADH + H+ (R05286, EC 1.2.1.3). Catalysed by aldehyde dehydrogenase (NAD+): ACEL92_09450.
  trans-3-Chloroallyl aldehyde <=> trans-3-Chloroacrylic acid. trans-3-Chloroallyl aldehyde + H2O <=> trans-3-Chloroacrylic acid + 2 H+ (R05237, EC 1.2.1.3). Catalysed by aldehyde dehydrogenase (NAD+): ACEL92_09450.
  cis-3-Chloroallyl aldehyde <=> cis-3-Chloroacrylic acid. cis-3-Chloroallyl aldehyde + H2O <=> cis-3-Chloroacrylic acid + 2 H+ (R05238, EC 1.2.1.3). Catalysed by aldehyde dehydrogenase (NAD+): ACEL92_09450.
  Benzoylacetyl-CoA <=> Benzoyl-CoA. Benzoylacetyl-CoA + CoA <=> Benzoyl-CoA + Acetyl-CoA (R05506, EC 2.3.1.16). Catalysed by acetyl-CoA acyltransferase: ACEL92_06830, ACEL92_21235.
  2-Phenylacetamide <=> Phenylacetic acid. 2-Phenylacetamide + H2O <=> Phenylacetic acid + Ammonia (R02540, EC 3.5.1.4). Catalysed by amidase: ACEL92_18405.
  alpha-Oxo-benzeneacetic acid <=> Benzaldehyde. alpha-Oxo-benzeneacetic acid <=> Benzaldehyde + CO2 (R01764, EC 4.1.1.7). Catalysed by benzoylformate decarboxylase: mdlC.
  Benzamide <=> Benzoate. Benzamide + H2O <=> Benzoate + Ammonia (R05590, EC 3.5.1.4). Catalysed by amidase: ACEL92_18405.
  3,24-Dioxocholest-4-en-26-oyl-CoA <=> 3-Oxochol-4-en-24-oyl-CoA. 3,24-Dioxocholest-4-en-26-oyl-CoA + CoA <=> 3-Oxochol-4-en-24-oyl-CoA + Propanoyl-CoA (R13467, EC 2.3.1.16). Catalysed by acetyl-CoA acyltransferase: ACEL92_06830, ACEL92_21235.
  3,22-Dioxochol-4-en-24-oyl-CoA <=> 3-Oxopregnene-20-carboxyl-CoA. 3,22-Dioxochol-4-en-24-oyl-CoA + CoA <=> 3-Oxopregnene-20-carboxyl-CoA + Acetyl-CoA (R13471, EC 2.3.1.16). Catalysed by acetyl-CoA acyltransferase: ACEL92_06830, ACEL92_21235.
  3-Oxo-4,17-pregnadiene-20-carboxyl-CoA <=> 17-Hydroxy-3-oxo-4-pregnene-20-carboxyl-CoA. 3-Oxo-4,17-pregnadiene-20-carboxyl-CoA + H2O <=> 17-Hydroxy-3-oxo-4-pregnene-20-carboxyl-CoA (R13473, EC 4.2.1.-). Catalysed by 3-oxo-4,17-pregnadiene-20-carboxyl-CoA hydratase beta subunit: ACEL92_09420.
  3-[(3aS,4S,5R,7aS)-5-Hydroxy-7a-methyl-1-oxooctahydro-1H-inden-4-yl]-3-oxopropanoyl-CoA <=> (3aS,4S,5R,7aS)-5-Hydroxy-7a-methyl-1-oxooctahydro-1H-indene-4-carboxyl-CoA + Acetyl-CoA. 3-[(3aS,4S,5R,7aS)-5-Hydroxy-7a-methyl-1-oxooctahydro-1H-inden-4-yl]-3-oxopropanoyl-CoA + CoA <=> (3aS,4S,5R,7aS)-5-Hydroxy-7a-methyl-1-oxooctahydro-1H-indene-4-carboxyl-CoA + Acetyl-CoA (R13479, EC 2.3.1.16). Catalysed by acetyl-CoA acyltransferase: ACEL92_06830, ACEL92_21235.
  (3aS,4S,5R,7aS)-5-Hydroxy-7a-methyl-1-oxooctahydro-1H-indene-4-carboxyl-CoA <=> (7aS)-7a-Methyl-1,5-dioxo-2,3,5,6,7,7a-hexahydro-1H-indene-4-carboxyl-CoA (R13480). Catalysed by hydroxylacyl dehydrogenase: ipdF; acyl-CoA dehydrogenase: ipdC (ACEL92_03075).
  (3R)-2-(2-carboxyethyl)-3-methyl-6-oxocyclohex-1-ene-1-carboxyl-CoA <=> 9-Carboxy-6-methyl-3,7-dioxononanoyl-CoA. (3R)-2-(2-carboxyethyl)-3-methyl-6-oxocyclohex-1-ene-1-carboxyl-CoA + H2O <=> 9-Carboxy-6-methyl-3,7-dioxononanoyl-CoA (R13482, EC 4.1.-.-). Catalysed by COCHEA-CoA hydrolase alpha subunit: ipdA (ACEL92_03085); COCHEA-CoA hydrolase beta subunit: ipdB (ACEL92_03080).
  9-Carboxy-6-methyl-3,7-dioxononanoyl-CoA <=> 7-Carboxy-4-methyl-5-oxoheptanoyl-CoA. 9-Carboxy-6-methyl-3,7-dioxononanoyl-CoA + CoA <=> 7-Carboxy-4-methyl-5-oxoheptanoyl-CoA + Acetyl-CoA (R13483, EC 2.3.1.16). Catalysed by acetyl-CoA acyltransferase: ACEL92_06830, ACEL92_21235.

Other genes on the map:
  prpB (ACEL92_01815): methylisocitrate lyase [K03417; EC 4.1.3.30]

This pathway is Microbial metabolism in diverse environments - Mycobacterium hainanense.
KEGG pathway mhaf01120
Class: Pathway map

Modules complete in this genome:
  Pentose phosphate pathway, non-oxidative phase, fructose-6P => ribose-5P (M00007)
  Assimilatory sulfate reduction, sulfate => H2S (M00176)
  Assimilatory nitrate reduction, nitrate => ammonia (M00531)
  Phosphate acetyltransferase-acetate kinase pathway, acetyl-CoA => acetate (M00579)
  Methylcitrate cycle (M00982)
